One subsystem of AGORA2 Streptococcus agalactiae MRI Z1 206, a genome-scale metabolic model of Streptococcus agalactiae MRI Z1 206, version 2.01: 4 reactions and 9 genes.

reaction | equation | compartment | EC | gene rule | PMID
CDP-3,6-dideoxy-D-glucose 2-epimerase | CDP-3,6-dideoxy-D-glucose ⇌ CDP-3,6-dideoxy-D-mannose | cytosol | - | SAG0119_RS0109290 or WP_000717635.1 | -
Glucose-1-Phosphate Thymidylyltransferase | dTTP + D-Glucose 1-phosphate + H+ → dTDP-glucose(2-) + Diphosphate | cytosol | 2.7.7.24 | rfbA [WP_000676112.1] or SAG0119_RS0103380 | -
DTDPglucose 4, 6-Dehydratase | dTDP-glucose(2-) → dTDP-4-dehydro-6-deoxy-alpha-D-glucose(2-) + H2O | cytosol | 4.2.1.46 | SAG0119_RS0103390 or WP_000134281.1 or SAG0119_RS0106905 | -
ATP:D-ribose-5-phosphate 1-phosphotransferase | ATP + alpha-D-Ribose 5-phosphate ⇌ ADP + H+ + D-Ribose 1,5-bisphosphate | cytosol | - | QOR44_RS05390 [WP_000068109.1] or SAG0119_RS0109720 | -

Subsystem: Nucleotide sugar metabolism